A KEGG organism pathway
Organism: Agarivorans sp. QJM3NY_29 (Prokaryotes > Bacteria > other Gammaproteobacteria > Agarivorans)
The steps and any description are KEGG's general ones. This genome's genes are matched to them by orthology.
Only part of this genome's gene assignments is listed here.

Reactions:
- D-Ribulose 5-phosphate => L-3,4-Dihydroxybutan-2-one 4-phosphate. D-Ribulose 5-phosphate <=> L-3,4-Dihydroxybutan-2-one 4-phosphate + Formate (R07281, EC 4.1.99.12). Catalysed by 3,4-dihydroxy 2-butanone 4-phosphate synthase: ribB (ACRRS0_01905).

Name of this pathway: Riboflavin metabolism - Agarivorans sp. QJM3NY_29
KEGG pathway agaq00740
Class: Metabolism > Metabolism of cofactors and vitamins
